A KEGG organism pathway
Organism: Wallemia ichthyophaga (Eukaryotes > Fungi > Basidiomycetes > Wallemiomycetes)
Genes are placed on KEGG's reference pathway by orthology. The organism may not use every step.

Reaction sequence 1:
1) beta-D-Glucose 6-phosphate <=> D-Glucono-1,5-lactone 6-phosphate. beta-D-Glucose 6-phosphate + NADP+ <=> D-Glucono-1,5-lactone 6-phosphate + NADPH + H+ (R02736, EC 1.1.1.363, 1.1.1.49). Catalysed by glucose-6-phosphate 1-dehydrogenase: J056_000943. Alternatively: beta-D-Glucose 6-phosphate + NAD+ <=> D-Glucono-1,5-lactone 6-phosphate + NADH + H+ (R10907, EC 1.1.1.363). Catalysed by glucose-6-phosphate 1-dehydrogenase: J056_000943.
2) D-Glucono-1,5-lactone 6-phosphate <=> 6-Phospho-D-gluconate. D-Glucono-1,5-lactone 6-phosphate + H2O <=> 6-Phospho-D-gluconate (R02035, EC 3.1.1.31). Catalysed by 6-phosphogluconolactonase: J056_003998.
3) 6-Phospho-D-gluconate <=> D-Ribulose 5-phosphate. 6-Phospho-D-gluconate + NADP+ <=> D-Ribulose 5-phosphate + CO2 + NADPH + H+ (R01528, EC 1.1.1.44). Catalysed by 6-phosphogluconate dehydrogenase: J056_000363. Alternatively: 6-Phospho-D-gluconate + NAD+ <=> D-Ribulose 5-phosphate + CO2 + NADH + H+ (R10221, EC 1.1.1.343). Catalysed by 6-phosphogluconate dehydrogenase: J056_000363.

Reaction sequence 2:
1) Sulfate <=> Adenylyl sulfate. ATP + Sulfate <=> Diphosphate + Adenylyl sulfate (R00529, EC 2.7.7.4). Catalysed by sulfate adenylyltransferase: J056_002289.
2) Adenylyl sulfate <=> 3'-Phosphoadenylyl sulfate. ATP + Adenylyl sulfate <=> ADP + 3'-Phosphoadenylyl sulfate (R00509, EC 2.7.1.25). Catalysed by adenylylsulfate kinase: J056_001362.
3) 3'-Phosphoadenylyl sulfate <=> Sulfite. Thioredoxin + 3'-Phosphoadenylyl sulfate <=> Thioredoxin disulfide + Sulfite + Adenosine 3',5'-bisphosphate (R02021, EC 1.8.4.8). Catalysed by phosphoadenosine phosphosulfate reductase: J056_002491.
4) Sulfite <=> Hydrogen sulfide. Hydrogen sulfide + 3 NADP+ + 3 H2O <=> Sulfite + 3 NADPH + 3 H+ (R00858, EC 1.8.1.2). Catalysed by sulfite reductase (NADPH) flavoprotein alpha-component: J056_000049; sulfite reductase (NADPH) hemoprotein beta-component: J056_004471.

Reaction sequence 3 (genes listed for only part of it):
1) beta-D-Glucose 6-phosphate <=> D-Glucono-1,5-lactone 6-phosphate. Reaction R02736 (J056_000943), as in step 1 of reaction sequence 1. Alternatively: Reaction R10907 (J056_000943), as in step 1 of reaction sequence 1.
2) D-Glucono-1,5-lactone 6-phosphate <=> 6-Phospho-D-gluconate. Reaction R02035 (J056_003998), as in step 2 of reaction sequence 1.
3) 6-Phospho-D-gluconate <=> D-Ribulose 5-phosphate. Reaction R01528 (J056_000363), as in step 3 of reaction sequence 1. Alternatively: Reaction R10221 (J056_000363), as in step 3 of reaction sequence 1.
4) D-Ribulose 5-phosphate <=> D-Xylulose 5-phosphate (R01529, EC 5.1.3.1). Catalysed by ribulose-phosphate 3-epimerase: J056_002935.
5) From the product of step 3: D-Ribulose 5-phosphate <=> D-Ribose 5-phosphate. Reaction R01056. No gene is listed for this step.
6) D-Ribose 5-phosphate + D-Xylulose 5-phosphate <=> Sedoheptulose 7-phosphate + D-Glyceraldehyde 3-phosphate. Reaction R01641. No gene is listed for this step.
7) Sedoheptulose 7-phosphate + D-Glyceraldehyde 3-phosphate <=> D-Erythrose 4-phosphate + D-Fructose 6-phosphate (R08575, EC 2.2.1.2). Catalysed by transaldolase: J056_001911, J056_003631.
8) D-Erythrose 4-phosphate + D-Xylulose 5-phosphate <=> D-Fructose 6-phosphate + D-Glyceraldehyde 3-phosphate. Reaction R01067. No gene is listed for this step.
9) D-Fructose 6-phosphate <=> alpha-D-Glucose 6-phosphate. alpha-D-Glucose 6-phosphate <=> D-Fructose 6-phosphate (R13199, EC 5.3.1.9). Catalysed by glucose-6-phosphate isomerase: J056_002221.
10) alpha-D-Glucose 6-phosphate <=> beta-D-Glucose 6-phosphate (R02739, EC 5.1.3.15, 5.3.1.9). Catalysed by glucose-6-phosphate 1-epimerase: J056_004411; glucose-6-phosphate isomerase: J056_002221.

Reaction sequence 4 (genes listed for only part of it):
1) CO2 + D-Ribulose 1,5-bisphosphate <=> 3-Phospho-D-glycerate. Reaction R00024. No gene is listed for this step.
2) 3-Phospho-D-glycerate <=> 3-Phospho-D-glyceroyl phosphate. ATP + 3-Phospho-D-glycerate <=> ADP + 3-Phospho-D-glyceroyl phosphate (R01512, EC 2.7.2.3). Catalysed by phosphoglycerate kinase: J056_004075.
3) 3-Phospho-D-glyceroyl phosphate <=> D-Glyceraldehyde 3-phosphate. D-Glyceraldehyde 3-phosphate + Orthophosphate + NAD+ <=> 3-Phospho-D-glyceroyl phosphate + NADH + H+ (R01061, EC 1.2.1.12). Catalysed by glyceraldehyde 3-phosphate dehydrogenase (phosphorylating): J056_001263.
4) D-Glyceraldehyde 3-phosphate <=> Glycerone phosphate (R01015, EC 5.3.1.1). Catalysed by triosephosphate isomerase (TIM): J056_001904.
5) D-Glyceraldehyde 3-phosphate + Glycerone phosphate <=> D-Fructose 1,6-bisphosphate. D-Fructose 1,6-bisphosphate <=> Glycerone phosphate + D-Glyceraldehyde 3-phosphate (R01068, EC 4.1.2.13). Catalysed by fructose-bisphosphate aldolase, class I: J056_002384; fructose-bisphosphate aldolase, class II: J056_001841.
6) D-Fructose 1,6-bisphosphate <=> D-Fructose 6-phosphate. D-Fructose 1,6-bisphosphate + H2O <=> D-Fructose 6-phosphate + Orthophosphate (R00762, EC 3.1.3.11). Catalysed by fructose-1,6-bisphosphatase I: J056_003292.
7) D-Fructose 6-phosphate + D-Glyceraldehyde 3-phosphate <=> D-Erythrose 4-phosphate + D-Xylulose 5-phosphate. Reaction R01067. No gene is listed for this step.
8) D-Erythrose 4-phosphate + Glycerone phosphate <=> Sedoheptulose 1,7-bisphosphate. Sedoheptulose 1,7-bisphosphate <=> Glycerone phosphate + D-Erythrose 4-phosphate (R01829, EC 4.1.2.13). Catalysed by fructose-bisphosphate aldolase, class I: J056_002384; fructose-bisphosphate aldolase, class II: J056_001841.
9) From the product of step 7: D-Erythrose 4-phosphate + D-Fructose 6-phosphate <=> Sedoheptulose 7-phosphate + D-Glyceraldehyde 3-phosphate. Reaction R08575 (J056_001911, J056_003631), as in step 7 of reaction sequence 3.
10) From the product of step 8: Sedoheptulose 1,7-bisphosphate <=> Sedoheptulose 7-phosphate. Reaction R01845. No gene is listed for this step.
11) Sedoheptulose 7-phosphate + D-Glyceraldehyde 3-phosphate <=> D-Ribose 5-phosphate + D-Xylulose 5-phosphate. Reaction R01641. No gene is listed for this step.
12) D-Ribose 5-phosphate <=> D-Ribulose 5-phosphate. Reaction R01056. No gene is listed for this step.
13) From the product of step 11: D-Xylulose 5-phosphate <=> D-Ribulose 5-phosphate. Reaction R01529 (J056_002935), as in step 4 of reaction sequence 3.
14) D-Ribulose 5-phosphate <=> D-Ribulose 1,5-bisphosphate. Reaction R01523. No gene is listed for this step.

Reaction sequence 5 (genes listed for only part of it):
1) Phosphoenolpyruvate <=> Oxaloacetate. Reaction R00345. No gene is listed for this step.
2) Oxaloacetate <=> L-Aspartate. L-Aspartate + 2-Oxoglutarate <=> Oxaloacetate + L-Glutamate (R00355, EC 2.6.1.1). Catalysed by aspartate aminotransferase, cytoplasmic: J056_001412.
3) L-Aspartate <=> Oxaloacetate. Reaction R00355 (J056_001412), as in step 2 of reaction sequence 5.
4) Oxaloacetate <=> Phosphoenolpyruvate. ATP + Oxaloacetate <=> ADP + Phosphoenolpyruvate + CO2 (R00341, EC 4.1.1.49). Catalysed by phosphoenolpyruvate carboxykinase (ATP): J056_002313.

Further reactions:
- Acetyl-CoA <=> Malonyl-CoA. ATP + Acetyl-CoA + HCO3- <=> ADP + Orthophosphate + Malonyl-CoA (R00742, EC 6.4.1.2). Catalysed by acetyl-CoA carboxylase / biotin carboxylase 1: J056_004576.
- Succinate <=> Fumarate. Quinone + Succinate <=> Hydroquinone + Fumarate (R02164, EC 1.3.5.1). Catalysed by succinate dehydrogenase (ubiquinone) flavoprotein subunit: J056_002098; succinate dehydrogenase (ubiquinone) iron-sulfur subunit: J056_001291; succinate dehydrogenase (ubiquinone) cytochrome b560 subunit: J056_004822; succinate dehydrogenase (ubiquinone) membrane anchor subunit: J056_001666.
- Fumarate <=> (S)-Malate. (S)-Malate <=> Fumarate + H2O (R01082, EC 4.2.1.2). Catalysed by fumarate hydratase, class II: J056_002608.
- (S)-3-Hydroxybutanoyl-CoA <=> Acetoacetyl-CoA. (S)-3-Hydroxybutanoyl-CoA + NAD+ <=> Acetoacetyl-CoA + NADH + H+ (R01975, EC 1.1.1.35). Catalysed by 3-hydroxyacyl-CoA dehydrogenase: J056_002981.
- Acetoacetyl-CoA <=> Acetyl-CoA. 2 Acetyl-CoA <=> CoA + Acetoacetyl-CoA (R00238, EC 2.3.1.9). Catalysed by acetyl-CoA C-acetyltransferase: J056_000234.
- Pyruvate <=> Oxaloacetate. ATP + Pyruvate + HCO3- <=> ADP + Orthophosphate + Oxaloacetate (R00344, EC 6.4.1.1). Catalysed by pyruvate carboxylase: J056_000070.
- Oxaloacetate <=> (S)-Malate. (S)-Malate + NAD+ <=> Oxaloacetate + NADH + H+ (R00342, EC 1.1.1.37). Catalysed by malate dehydrogenase: J056_002821, J056_004699.
- 2-Oxoglutarate <=> Isocitrate. Isocitrate + NADP+ <=> 2-Oxoglutarate + CO2 + NADPH + H+ (R00267, EC 1.1.1.42). Catalysed by isocitrate dehydrogenase: J056_000128.
- Isocitrate <=> cis-Aconitate. Isocitrate <=> cis-Aconitate + H2O (R01900, EC 4.2.1.3). Catalysed by aconitate hydratase: J056_003336.
- cis-Aconitate <=> Citrate. Citrate <=> cis-Aconitate + H2O (R01325, EC 4.2.1.3). Catalysed by aconitate hydratase: J056_003336.
- Citrate <=> Acetyl-CoA. ATP + Citrate + CoA <=> ADP + Orthophosphate + Acetyl-CoA + Oxaloacetate (R00352, EC 2.3.3.8). Catalysed by ATP citrate (pro-S)-lyase: J056_002003.
- 2-Oxoglutarate + Acetyl-CoA <=> (R)-2-Hydroxybutane-1,2,4-tricarboxylate. Acetyl-CoA + H2O + 2-Oxoglutarate <=> (R)-2-Hydroxybutane-1,2,4-tricarboxylate + CoA (R00271, EC 2.3.3.14). Catalysed by homocitrate synthase: J056_002016.
- (R)-2-Hydroxybutane-1,2,4-tricarboxylate <=> (Z)-But-1-ene-1,2,4-tricarboxylate. (R)-2-Hydroxybutane-1,2,4-tricarboxylate <=> (Z)-But-1-ene-1,2,4-tricarboxylate + H2O (R03444, EC 4.2.1.-). Catalysed by homoaconitase: J056_000011.
- (Z)-But-1-ene-1,2,4-tricarboxylate <=> Homoisocitrate. Homoisocitrate <=> (Z)-But-1-ene-1,2,4-tricarboxylate + H2O (R04371, EC 4.2.1.36). Catalysed by homoaconitate hydratase: J056_004489.
- Homoisocitrate <=> 2-Oxoadipate. Homoisocitrate + NAD+ <=> 2-Oxoadipate + CO2 + NADH + H+ (R01934, EC 1.1.1.87). Catalysed by homoisocitrate dehydrogenase: J056_003089.
- Oxaloacetate + Acetyl-CoA <=> Citrate. Citrate + CoA <=> Acetyl-CoA + H2O + Oxaloacetate (R00351, EC 2.3.3.1). Catalysed by citrate synthase: J056_002627.
- Isocitrate <=> Oxalosuccinate. Isocitrate + NADP+ <=> Oxalosuccinate + NADPH + H+ (R01899, EC 1.1.1.42). Catalysed by isocitrate dehydrogenase: J056_000128.
- Oxalosuccinate <=> 2-Oxoglutarate. Oxalosuccinate <=> 2-Oxoglutarate + CO2 (R00268, EC 1.1.1.42). Catalysed by isocitrate dehydrogenase: J056_000128.
- 2-Oxoglutarate <=> L-Glutamate. L-Glutamate + NADP+ + H2O <=> 2-Oxoglutarate + Ammonia + NADPH + H+ (R00248, EC 1.4.1.4). Catalysed by glutamate dehydrogenase (NADP+): J056_003222.
- 5-Oxopentanoate <=> Glutarate. 5-Oxopentanoate + NAD+ + H2O <=> Glutarate + NADH + H+ (R02401, EC 1.2.1.20). Catalysed by succinate-semialdehyde dehydrogenase / glutarate-semialdehyde dehydrogenase: J056_000871.
- Glutaryl-CoA <=> Crotonoyl-CoA. Glutaryl-CoA + Electron-transferring flavoprotein <=> Crotonoyl-CoA + Reduced electron-transferring flavoprotein + CO2 (R02488, EC 1.3.8.6). Catalysed by glutaryl-CoA dehydrogenase: J056_003055.
- Glycine <=> L-Serine. 5,10-Methylenetetrahydrofolate + Glycine + H2O <=> Tetrahydrofolate + L-Serine (R00945, EC 2.1.2.1). Catalysed by glycine hydroxymethyltransferase: J056_001099.
- Hydroxypyruvate <=> D-Glycerate. D-Glycerate + NAD+ <=> Hydroxypyruvate + NADH + H+ (R01388, EC 1.1.1.26, 1.1.1.81). Catalysed by glyoxylate reductase: J056_002417; glyoxylate/hydroxypyruvate reductase: J056_000611.
- 2-Phospho-D-glycerate <=> Phosphoenolpyruvate. 2-Phospho-D-glycerate <=> Phosphoenolpyruvate + H2O (R00658, EC 4.2.1.11). Catalysed by enolase 1/2/3: J056_001607.
- (3S)-3-Hydroxyadipyl-CoA <=> 3-Oxoadipyl-CoA. (3S)-3-Hydroxyadipyl-CoA + NAD+ <=> 3-Oxoadipyl-CoA + NADH + H+ (R06941, EC 1.1.1.35). Catalysed by 3-hydroxyacyl-CoA dehydrogenase: J056_002981.
- Pyruvate <=> L-Alanine. L-Alanine + 2-Oxoglutarate <=> Pyruvate + L-Glutamate (R00258, EC 2.6.1.2). Catalysed by alanine transaminase: J056_000007.
- Acetate <=> Acetyl phosphate. ATP + Acetate <=> ADP + Acetyl phosphate (R00315, EC 2.7.2.1). Catalysed by acetate kinase: J056_000720.
- Acetate <=> Acetyl-CoA. ATP + Acetate + CoA <=> AMP + Diphosphate + Acetyl-CoA (R00235, EC 6.2.1.1). Catalysed by acetyl-CoA synthetase: J056_000057.
- Formate + Tetrahydrofolate <=> 10-Formyltetrahydrofolate. Tetrahydrofolate + Formate + ATP <=> ADP + Orthophosphate + 10-Formyltetrahydrofolate (R00943, EC 6.3.4.3). Catalysed by methylenetetrahydrofolate dehydrogenase (NADP+) / methenyltetrahydrofolate cyclohydrolase / formyltetrahydrofolate synthetase: J056_002521.
- 10-Formyltetrahydrofolate <=> 5,10-Methenyltetrahydrofolate. 5,10-Methenyltetrahydrofolate + H2O <=> 10-Formyltetrahydrofolate + H+ (R01655, EC 3.5.4.9). Catalysed by methylenetetrahydrofolate dehydrogenase (NADP+) / methenyltetrahydrofolate cyclohydrolase / formyltetrahydrofolate synthetase: J056_002521.
- 5,10-Methenyltetrahydrofolate <=> 5,10-Methylenetetrahydrofolate. 5,10-Methylenetetrahydrofolate + NADP+ <=> 5,10-Methenyltetrahydrofolate + NADPH (R01220, EC 1.5.1.5). Catalysed by methylenetetrahydrofolate dehydrogenase (NADP+) / methenyltetrahydrofolate cyclohydrolase / formyltetrahydrofolate synthetase: J056_002521.
- (2R)-3-Sulfolactate <=> 3-Sulfopyruvate. (2R)-3-Sulfolactate + NAD+ <=> 3-Sulfopyruvate + NADH + H+ (R07136, EC 1.1.1.37). Catalysed by malate dehydrogenase: J056_002821, J056_004699.
- L-Aspartate <=> 4-Phospho-L-aspartate. ATP + L-Aspartate <=> ADP + 4-Phospho-L-aspartate (R00480, EC 2.7.2.4). Catalysed by aspartate kinase: J056_003849.
- 4-Phospho-L-aspartate <=> L-Aspartate 4-semialdehyde. L-Aspartate 4-semialdehyde + Orthophosphate + NADP+ <=> 4-Phospho-L-aspartate + NADPH + H+ (R02291, EC 1.2.1.11). Catalysed by aspartate-semialdehyde dehydrogenase: J056_003066.
- 3-Oxopropanoate <=> Acetyl-CoA. 3-Oxopropanoate + CoA + NAD+ <=> Acetyl-CoA + CO2 + NADH + H+ (R00705, EC 1.2.1.18, 1.2.1.27). Catalysed by malonate-semialdehyde dehydrogenase (acetylating) / methylmalonate-semialdehyde dehydrogenase: J056_004801.
- 3-Oxopropanoate <=> Acetyl-CoA. 3-Oxopropanoate + CoA + NADP+ <=> Acetyl-CoA + CO2 + NADPH + H+ (R00706, EC 1.2.1.18). Catalysed by malonate-semialdehyde dehydrogenase (acetylating) / methylmalonate-semialdehyde dehydrogenase: J056_004801.
- Glycerone <=> Glycerone phosphate. ATP + Glycerone <=> ADP + Glycerone phosphate (R01011, EC 2.7.1.29). Catalysed by triose/dihydroxyacetone kinase / FAD-AMP lyase (cyclizing): J056_004718.
- D-Fructose 6-phosphate <=> D-Fructose 1,6-bisphosphate. ATP + D-Fructose 6-phosphate <=> ADP + D-Fructose 1,6-bisphosphate (R00756, EC 2.7.1.11). Catalysed by 6-phosphofructokinase 1: J056_001700.
- (S)-Malate <=> Pyruvate + CO2. (S)-Malate + NADP+ <=> Pyruvate + CO2 + NADPH + H+ (R00216, EC 1.1.1.40). Catalysed by malate dehydrogenase (oxaloacetate-decarboxylating)(NADP+): J056_001737.
- Acetaldehyde <=> Acetate. Acetaldehyde + NAD+ + H2O <=> Acetate + NADH + H+ (R00710, EC 1.2.1.3). Catalysed by aldehyde dehydrogenase (NAD+): J056_000206, J056_000253, J056_001597.
- Ethylene oxide <=> Ethylene glycol. Ethylene oxide + H2O <=> Ethylene glycol (R05842, EC 3.3.2.10). Catalysed by soluble epoxide hydrolase / lipid-phosphate phosphatase: J056_000814.
- Glycolate <=> Glyoxylate. Glycolate + NADP+ <=> Glyoxylate + NADPH + H+ (R00465, EC 1.1.1.79). Catalysed by glyoxylate/hydroxypyruvate reductase: J056_000611.
- Glycolate <=> Glyoxylate. Glycolate + NAD+ <=> Glyoxylate + NADH + H+ (R00717, EC 1.1.1.26). Catalysed by glyoxylate reductase: J056_002417.
- Succinate <=> Succinyl-CoA. ITP + Succinate + CoA <=> IDP + Orthophosphate + Succinyl-CoA (R00727, EC 6.2.1.4). Catalysed by succinyl-CoA synthetase alpha subunit: J056_004217; succinyl-CoA synthetase beta subunit: J056_003959.
- (S)-Malate <=> Glyoxylate. (S)-Malate + CoA <=> Acetyl-CoA + H2O + Glyoxylate (R00472, EC 2.3.3.9). Catalysed by malate synthase: J056_001081.
- Pyruvate <=> Phosphoenolpyruvate. ATP + Pyruvate <=> ADP + Phosphoenolpyruvate (R00200, EC 2.7.1.40). Catalysed by pyruvate kinase: J056_000585.
- Pyruvate <=> Acetyl-CoA. Pyruvate + CoA + NAD+ <=> Acetyl-CoA + CO2 + NADH + H+ (R00209, EC 1.2.1.104). Catalysed by pyruvate dehydrogenase E1 component subunit alpha: J056_001642; pyruvate dehydrogenase E1 component subunit beta: J056_002571; dihydrolipoyl dehydrogenase: J056_001853; pyruvate dehydrogenase E2 component (dihydrolipoyllysine-residue acetyltransferase): J056_002393.
- Succinate semialdehyde <=> Succinate. Succinate semialdehyde + NAD+ + H2O <=> Succinate + NADH + H+ (R00713, EC 1.2.1.16). Catalysed by succinate-semialdehyde dehydrogenase / glutarate-semialdehyde dehydrogenase: J056_000871.
- Succinate semialdehyde <=> Succinate. Succinate semialdehyde + NADP+ + H2O <=> Succinate + NADPH + H+ (R00714, EC 1.2.1.16, 1.2.1.79). Catalysed by succinate-semialdehyde dehydrogenase / glutarate-semialdehyde dehydrogenase: J056_000871.
- L-Glutamate <=> 2-Oxoglutarate. L-Glutamate + NAD+ + H2O <=> 2-Oxoglutarate + Ammonia + NADH + H+ (R00243, EC 1.4.1.2). Catalysed by glutamate dehydrogenase: J056_001931.
- 2-Oxoglutarate <=> Succinyl-CoA. 2-Oxoglutarate + CoA + NAD+ <=> Succinyl-CoA + CO2 + NADH + H+ (R08549, EC 1.2.1.105). Catalysed by 2-oxoglutarate dehydrogenase E1 component: J056_001922, J056_004017; dihydrolipoyl dehydrogenase: J056_001853; 2-oxoglutarate dehydrogenase E2 component (dihydrolipoamide succinyltransferase): J056_003637.
- L-Glutamate <=> 4-Aminobutanoate. L-Glutamate <=> 4-Aminobutanoate + CO2 (R00261, EC 4.1.1.15). Catalysed by glutamate decarboxylase: J056_000614.
- 4-Aminobutanoate <=> Succinate semialdehyde. 4-Aminobutanoate + 2-Oxoglutarate <=> Succinate semialdehyde + L-Glutamate (R01648, EC 2.6.1.19). Catalysed by 4-aminobutyrate aminotransferase: J056_000930; 4-aminobutyrate aminotransferase / (S)-3-amino-2-methylpropionate transaminase: J056_003686.
- L-Glutamate <=> L-Glutamyl-tRNA(Glu). tRNA(Glu) + L-Glutamate + ATP <=> L-Glutamyl-tRNA(Glu) + Diphosphate + AMP (R05578, EC 6.1.1.17). Catalysed by glutamyl-tRNA synthetase: J056_000105, J056_000842.
- 5-Aminolevulinate <=> Porphobilinogen. 2 5-Aminolevulinate <=> Porphobilinogen + 2 H2O (R00036, EC 4.2.1.24). Catalysed by porphobilinogen synthase: J056_000532.
- Hydroxymethylbilane <=> Uroporphyrinogen III. Hydroxymethylbilane <=> Uroporphyrinogen III + H2O (R03165, EC 4.2.1.75). Catalysed by uroporphyrinogen-III synthase: J056_002332.
- Uroporphyrinogen III <=> Precorrin 2. 2 S-Adenosyl-L-methionine + Uroporphyrinogen III <=> 2 S-Adenosyl-L-homocysteine + Precorrin 2 (R03194, EC 2.1.1.107). Catalysed by uroporphyrin-III C-methyltransferase: J056_002093.
- Isocitrate <=> Glyoxylate. Isocitrate <=> Succinate + Glyoxylate (R00479, EC 4.1.3.1). Catalysed by isocitrate/methylisocitrate lyase: J056_004176.
- Isocitrate <=> 2-Oxoglutarate. Isocitrate + NAD+ <=> 2-Oxoglutarate + CO2 + NADH + H+ (R00709, EC 1.1.1.41). Catalysed by isocitrate dehydrogenase (NAD+): J056_002743, J056_003128.
- 3-Phospho-D-glycerate <=> 3-Phosphonooxypyruvate. 3-Phospho-D-glycerate + NAD+ <=> 3-Phosphonooxypyruvate + NADH + H+ (R01513, EC 1.1.1.95). Catalysed by D-3-phosphoglycerate dehydrogenase / 2-oxoglutarate reductase: J056_004046.
- D-Fructose 6-phosphate <=> D-Erythrose 4-phosphate. D-Fructose 6-phosphate + Orthophosphate <=> Acetyl phosphate + D-Erythrose 4-phosphate + H2O (R00761, EC 4.1.2.22). Catalysed by xylulose-5-phosphate/fructose-6-phosphate phosphoketolase: J056_000719.
- D-Ribose 5-phosphate <=> 5-Phospho-alpha-D-ribose 1-diphosphate. ATP + D-Ribose 5-phosphate <=> AMP + 5-Phospho-alpha-D-ribose 1-diphosphate (R01049, EC 2.7.6.1). Catalysed by ribose-phosphate pyrophosphokinase: J056_003360, J056_004265.
- L-Pipecolate <=> (S)-2,3,4,5-Tetrahydropyridine-2-carboxylate. L-Pipecolate + Oxygen <=> (S)-2,3,4,5-Tetrahydropyridine-2-carboxylate + Hydrogen peroxide (R02204, EC 1.5.3.7). Catalysed by sarcosine oxidase / L-pipecolate oxidase: J056_003024.
- Hydrogen sulfide + O-Acetyl-L-serine <=> Acetate + L-Cysteine. O-Acetyl-L-serine + Hydrogen sulfide <=> L-Cysteine + Acetate (R00897, EC 2.5.1.47). Catalysed by cysteine synthase: J056_001073, J056_002922.
- L-Serine <=> 5,10-Methylenetetrahydromethanopterin. L-Serine + 5,6,7,8-Tetrahydromethanopterin <=> 5,10-Methylenetetrahydromethanopterin + Glycine + H2O (R09099, EC 2.1.2.1). Catalysed by glycine hydroxymethyltransferase: J056_001099.
- 2-Phospho-D-glycerate <=> 3-Phospho-D-glycerate (R01518, EC 5.4.2.11). Catalysed by 2,3-bisphosphoglycerate-dependent phosphoglycerate mutase: J056_003633; 2,3-bisphosphoglycerate-dependent phosphoglycerate mutase: J056_002519.
- alpha-D-Glucose 6-phosphate <=> beta-D-Fructose 6-phosphate (R02740, EC 5.3.1.9). Catalysed by glucose-6-phosphate isomerase: J056_002221.
- 3-Fumarylpyruvate <=> Fumarate + Pyruvate. 3-Fumarylpyruvate + H2O <=> Fumarate + Pyruvate (R01085, EC 3.7.1.5). Catalysed by acylpyruvate hydrolase: J056_003983.
- Formate <=> CO2. Formate + NAD+ <=> H+ + CO2 + NADH (R00519, EC 1.17.1.9). Catalysed by formate dehydrogenase: J056_001217.
- S-(Hydroxymethyl)glutathione <=> S-Formylglutathione. S-(Hydroxymethyl)glutathione + NAD+ <=> S-Formylglutathione + NADH + H+ (R06983, EC 1.1.1.284). Catalysed by S-(hydroxymethyl)glutathione dehydrogenase / alcohol dehydrogenase: J056_002559, J056_002572.
- S-Formylglutathione <=> Formate. S-Formylglutathione + H2O <=> Formate + Glutathione (R00527, EC 3.1.2.12). Catalysed by S-formylglutathione hydrolase: J056_002067.
- 5-Methyltetrahydrofolate <=> 5,10-Methylenetetrahydrofolate. 5-Methyltetrahydrofolate + NADP+ <=> 5,10-Methylenetetrahydrofolate + NADPH + H+ (R01224, EC 1.5.1.53). Catalysed by methylenetetrahydrofolate reductase (NADPH): J056_001516, J056_004424.
- D-Gluconic acid <=> 6-Phospho-D-gluconate. ATP + D-Gluconic acid <=> ADP + 6-Phospho-D-gluconate (R01737, EC 2.7.1.12). Catalysed by gluconokinase: J056_003620.
- 2-Dehydro-3-deoxy-D-gluconate <=> (4S)-4,6-Dihydroxy-2,5-dioxohexanoate. 2-Dehydro-3-deoxy-D-gluconate + NAD+ <=> (4S)-4,6-Dihydroxy-2,5-dioxohexanoate + NADH + H+ (R01542, EC 1.1.1.127). Catalysed by 2-dehydro-3-deoxy-D-gluconate 5-dehydrogenase: J056_002416.
- Urate <=> 5-Hydroxyisourate. Urate + Oxygen + H2O <=> 5-Hydroxyisourate + Hydrogen peroxide (R02106, EC 1.7.3.3). Catalysed by urate oxidase: J056_002062.
- 5-Hydroxyisourate <=> 5-Hydroxy-2-oxo-4-ureido-2,5-dihydro-1H-imidazole-5-carboxylate. 5-Hydroxyisourate + H2O <=> 5-Hydroxy-2-oxo-4-ureido-2,5-dihydro-1H-imidazole-5-carboxylate (R06601, EC 3.5.2.17). Catalysed by 5-hydroxyisourate hydrolase: J056_001988.
- (S)-Allantoin <=> Allantoate. (S)-Allantoin + H2O <=> Allantoate (R02425, EC 3.5.2.5). Catalysed by allantoinase: J056_004558.
- Allantoate <=> (S)-Ureidoglycolate + Urea. Allantoate + H2O <=> (S)-Ureidoglycolate + Urea (R02422, EC 3.5.3.4). Catalysed by allantoicase: J056_003504.
- Urea <=> HCO3- + Ammonia. Urea + 2 H2O <=> HCO3- + 2 Ammonia (R13420, EC 3.5.1.5). Catalysed by urease: J056_001617.
- Ammonia <=> L-Glutamine. ATP + L-Glutamate + Ammonia <=> ADP + Orthophosphate + L-Glutamine (R00253, EC 6.3.1.2). Catalysed by glutamine synthetase: J056_002114.
- 1,3,7-Trimethyluric acid <=> 3,6,8-Trimethylallantoin. 1,3,7-Trimethyluric acid + Oxygen + 2 H2O <=> 3,6,8-Trimethylallantoin + CO2 + Hydrogen peroxide (R07981, EC 1.7.3.3). Catalysed by urate oxidase: J056_002062.
- Sulfate <=> Adenylyl sulfate. ADP + Sulfate <=> Orthophosphate + Adenylyl sulfate (R00530, EC 2.7.7.5). Catalysed by sulfate adenylyltransferase (ADP) / ATP adenylyltransferase: J056_001686.
- 3'-Phosphoadenylyl sulfate <=> Adenylyl sulfate. 3'-Phosphoadenylyl sulfate + H2O <=> Adenylyl sulfate + Orthophosphate (R00508, EC 3.1.3.7). Catalysed by 3'(2'), 5'-bisphosphate nucleotidase: J056_002044.
- O-Succinyl-L-homoserine + Hydrogen sulfide <=> L-Homocysteine + Succinate (R01288, EC 2.5.1.48). Catalysed by cystathionine gamma-synthase: J056_004739.
- Hydrogen sulfide <=> S-Sulfanylglutathione. Hydrogen sulfide + Glutathione + Quinone <=> S-Sulfanylglutathione + Hydroquinone (R11929, EC 1.8.5.8). Catalysed by eukaryotic sulfide quinone oxidoreductase: J056_003533.
- Thiosulfate <=> Sulfite. Thiosulfate + Cyanide ion <=> Sulfite + Thiocyanate (R01931, EC 2.8.1.1). Catalysed by thiosulfate/3-mercaptopyruvate sulfurtransferase: J056_000685.
- D-Glucose 1-phosphate <=> UDP-glucose. UTP + D-Glucose 1-phosphate <=> Diphosphate + UDP-glucose (R00289, EC 2.7.7.9). Catalysed by UTP--glucose-1-phosphate uridylyltransferase: J056_000723.
- UDP-glucose <=> UDP-glucuronate. UDP-glucose + H2O + 2 NAD+ <=> UDP-glucuronate + 2 NADH + 2 H+ (R00286, EC 1.1.1.22). Catalysed by UDPglucose 6-dehydrogenase: J056_004128.
- Ethanol <=> Acetaldehyde. Ethanol + NADP+ <=> Acetaldehyde + NADPH + H+ (R00746, EC 1.1.1.2). Catalysed by alcohol dehydrogenase (NADP+): J056_004754.
- Ethanol <=> Acetaldehyde. Ethanol + NAD+ <=> Acetaldehyde + NADH + H+ (R00754, EC 1.1.1.1). Catalysed by S-(hydroxymethyl)glutathione dehydrogenase / alcohol dehydrogenase: J056_002559, J056_002572.
- D-Fructose 1-phosphate <=> Glycerone phosphate. D-Fructose 1-phosphate <=> Glycerone phosphate + D-Glyceraldehyde (R02568, EC 4.1.2.13). Catalysed by fructose-bisphosphate aldolase, class I: J056_002384; fructose-bisphosphate aldolase, class II: J056_001841.
- alpha-D-Glucose <=> beta-D-Glucose (R01602, EC 5.1.3.3). Catalysed by aldose 1-epimerase: J056_004377.
- D-Glucono-1,5-lactone <=> D-Gluconic acid. D-Glucono-1,5-lactone + H2O <=> D-Gluconic acid (R01519, EC 3.1.1.17). Catalysed by gluconolactonase: J056_003839.
- beta-D-Glucose <=> beta-D-Glucose 6-phosphate. ATP + beta-D-Glucose <=> ADP + beta-D-Glucose 6-phosphate (R01600, EC 2.7.1.1). Catalysed by hexokinase: J056_000046, J056_001033.
- alpha-D-Glucose <=> alpha-D-Glucose 6-phosphate. ATP + alpha-D-Glucose <=> ADP + alpha-D-Glucose 6-phosphate (R01786, EC 2.7.1.1). Catalysed by hexokinase: J056_000046, J056_001033.
- D-Glucose 1-phosphate <=> alpha-D-Glucose 6-phosphate (R00959, EC 5.4.2.2). Catalysed by phosphoglucomutase: J056_001956.
- myo-Inositol <=> 2,4,6/3,5-Pentahydroxycyclohexanone. myo-Inositol + NAD+ <=> 2,4,6/3,5-Pentahydroxycyclohexanone + NADH + H+ (R01183, EC 1.1.1.18). Catalysed by myo-inositol 2-dehydrogenase / D-chiro-inositol 1-dehydrogenase: J056_002796, J056_003487.
- Pyridoxine <=> Pyridoxal. Pyridoxine + NADP+ <=> Pyridoxal + NADPH + H+ (R01708, EC 1.1.1.65). Catalysed by pyridoxine 4-dehydrogenase: J056_003807.
- Pyridoxamine <=> Pyridoxal. Pyridoxamine + H2O + Oxygen <=> Pyridoxal + Ammonia + Hydrogen peroxide (R01710, EC 1.4.3.5). Catalysed by pyridoxamine 5'-phosphate oxidase: J056_000749.
- Pyridoxine <=> Pyridoxal. Pyridoxine + Oxygen <=> Pyridoxal + Hydrogen peroxide (R01711, EC 1.4.3.5). Catalysed by pyridoxamine 5'-phosphate oxidase: J056_000749.
- L-Homoserine <=> O-Phospho-L-homoserine. ATP + L-Homoserine <=> ADP + O-Phospho-L-homoserine (R01771, EC 2.7.1.39). Catalysed by homoserine kinase: J056_004459.
- O-Phospho-L-homoserine <=> L-Threonine. O-Phospho-L-homoserine + H2O <=> L-Threonine + Orthophosphate (R01466, EC 4.2.3.1). Catalysed by threonine synthase: J056_001182.
- L-Threonine <=> Glycine. L-Threonine <=> Glycine + Acetaldehyde (R00751, EC 4.1.2.48). Catalysed by threonine aldolase: J056_003154, J056_004407.
- L-Homoserine <=> L-Aspartate 4-semialdehyde. L-Homoserine + NAD+ <=> L-Aspartate 4-semialdehyde + NADH + H+ (R01773, EC 1.1.1.3). Catalysed by homoserine dehydrogenase: J056_003690.
- L-Homoserine <=> L-Aspartate 4-semialdehyde. L-Homoserine + NADP+ <=> L-Aspartate 4-semialdehyde + NADPH + H+ (R01775, EC 1.1.1.3). Catalysed by homoserine dehydrogenase: J056_003690.
- L-Homoserine <=> O-Succinyl-L-homoserine. Succinyl-CoA + L-Homoserine <=> CoA + O-Succinyl-L-homoserine (R01777, EC 2.3.1.46). Catalysed by homoserine O-acetyltransferase/O-succinyltransferase: J056_004584.
- epsilon-Caprolactone <=> 6-Hydroxyhexanoic acid. epsilon-Caprolactone + H2O <=> 6-Hydroxyhexanoic acid (R03751, EC 3.1.1.17). Catalysed by gluconolactonase: J056_003839.
- 6-Hydroxyhexanoic acid <=> Adipate semialdehyde. 6-Hydroxyhexanoic acid + NADP+ <=> Adipate semialdehyde + NADPH + H+ (R05231, EC 1.1.1.2). Catalysed by alcohol dehydrogenase (NADP+): J056_004754.
- 3-Hydroxy-5-methylhex-4-enoyl-CoA <=> 5-Methyl-3-oxo-4-hexenoyl-CoA. 3-Hydroxy-5-methylhex-4-enoyl-CoA + NAD+ <=> 5-Methyl-3-oxo-4-hexenoyl-CoA + NADH + H+ (R08094, EC 1.1.1.35). Catalysed by 3-hydroxyacyl-CoA dehydrogenase: J056_002981.
- O-Phospho-L-serine <=> 3-Phosphonooxypyruvate. O-Phospho-L-serine + 2-Oxoglutarate <=> 3-Phosphonooxypyruvate + L-Glutamate (R04173, EC 2.6.1.52). Catalysed by phosphoserine aminotransferase: J056_003981.
- Chloroacetaldehyde <=> Chloroacetic acid. Chloroacetaldehyde + NAD+ + H2O <=> Chloroacetic acid + NADH + H+ (R05286, EC 1.2.1.3). Catalysed by aldehyde dehydrogenase (NAD+): J056_000206, J056_000253, J056_001597.
- trans-3-Chloro-2-propene-1-ol <=> trans-3-Chloroallyl aldehyde. trans-3-Chloro-2-propene-1-ol + NAD+ <=> trans-3-Chloroallyl aldehyde + NADH + H+ (R05233, EC 1.1.1.1). Catalysed by S-(hydroxymethyl)glutathione dehydrogenase / alcohol dehydrogenase: J056_002559, J056_002572.
- trans-3-Chloroallyl aldehyde <=> trans-3-Chloroacrylic acid. trans-3-Chloroallyl aldehyde + H2O <=> trans-3-Chloroacrylic acid + 2 H+ (R05237, EC 1.2.1.3). Catalysed by aldehyde dehydrogenase (NAD+): J056_000206, J056_000253, J056_001597.
- cis-3-Chloro-2-propene-1-ol <=> cis-3-Chloroallyl aldehyde. cis-3-Chloro-2-propene-1-ol + NAD+ <=> cis-3-Chloroallyl aldehyde + NADH + H+ (R05234, EC 1.1.1.1). Catalysed by S-(hydroxymethyl)glutathione dehydrogenase / alcohol dehydrogenase: J056_002559, J056_002572.
- cis-3-Chloroallyl aldehyde <=> cis-3-Chloroacrylic acid. cis-3-Chloroallyl aldehyde + H2O <=> cis-3-Chloroacrylic acid + 2 H+ (R05238, EC 1.2.1.3). Catalysed by aldehyde dehydrogenase (NAD+): J056_000206, J056_000253, J056_001597.
- 1-Hydroxymethylnaphthalene <=> 1-Naphthaldehyde. 1-Hydroxymethylnaphthalene + NAD+ <=> 1-Naphthaldehyde + NADH + H+ (R06917, EC 1.1.1.1). Catalysed by S-(hydroxymethyl)glutathione dehydrogenase / alcohol dehydrogenase: J056_002559, J056_002572.
- (2-Naphthyl)methanol <=> 2-Naphthaldehyde. (2-Naphthyl)methanol + NAD+ <=> 2-Naphthaldehyde + NADH + H+ (R06927, EC 1.1.1.1). Catalysed by S-(hydroxymethyl)glutathione dehydrogenase / alcohol dehydrogenase: J056_002559, J056_002572.
- L-Fuconate <=> 2-Dehydro-3-deoxy-L-fuconate. L-Fuconate <=> 2-Dehydro-3-deoxy-L-fuconate + H2O (R03688, EC 4.2.1.68). Catalysed by L-fuconate dehydratase: J056_004201.
- 1D-chiro-Inositol <=> 1-Keto-D-chiro-inositol. 1D-chiro-Inositol + NAD+ <=> 1-Keto-D-chiro-inositol + NADH + H+ (R09951, EC 1.1.1.369). Catalysed by myo-inositol 2-dehydrogenase / D-chiro-inositol 1-dehydrogenase: J056_002796, J056_003487.

This pathway is Microbial metabolism in diverse environments - Wallemia ichthyophaga.
KEGG pathway wic01120
Class: Pathway map

Modules complete in this genome:
- Pentose phosphate pathway, oxidative phase, glucose-6P => ribulose-5P (M00006)
- Assimilatory sulfate reduction, sulfate => H2S (M00176)
